Ubiquinone and other terpenoid-quinone biosynthesis in an organism or community that the file does not name
Subsystem of allOutput (diCenzo-GC/S_meliloti_pSymA_swapping), a genome-scale metabolic model of an organism or community that the file does not name. It holds 14 reactions and 16 genes.
The model file names no subsystems; reactions are grouped by the subsystem or pathway that their identifiers have in BiGG, VMH, KEGG or MetaCyc, so a group may be only a fragment of its pathway.

1. L-Tyrosine:2-oxoglutarate aminotransferase (rxn00527_c0), EC 2.6.1.1, 2.6.1.5, 2.6.1.57
   2-Oxoglutarate + L-Tyrosine ⇌ L-Glutamate + p-hydroxyphenylpyruvate  (cytosol)
   Genes: smc00385 or (smc00385)

2. 4-Hydroxyphenylpyruvate:oxygen oxidoreductase (rxn01827_c0), EC 1.13.11.27
   O2 + p-hydroxyphenylpyruvate → CO2 + Homogentisate  (cytosol)
   Genes: (smc03211 or Annotated_BL225C.CDS.13449) or (smc03211 or (smb20581))

3. chorismate pyruvate-lyase (4-hydroxybenzoate-forming) (rxn00966_c0), EC 4.1.3.40
   Chorismate → Pyruvate + 4-Hydroxybenzoate  (cytosol)
   Genes: unknown gene

4. Hydroxybenzoate octaprenyltransferase (rxn03893_c0), EC 2.5.1.-, 2.5.1.39
   4-Hydroxybenzoate + Farnesylfarnesylgeraniol → PPi + 3-Octaprenyl-4-hydroxybenzoate  (cytosol)
   Genes: smc00988 or (smc00988)

5. Octaprenyl-hydroxybenzoate decarboxylase (rxn03393_c0), EC 4.1.1.-
   H+ + 3-Octaprenyl-4-hydroxybenzoate → CO2 + 2-Octaprenylphenol  (cytosol)
   Genes: ((Annotated_BL225C.CDS.11109 or Annotated_BL225C.CDS.13239 or Annotated_BL225C.CDS.11710) or (Annotated_BL225C.CDS.13238 or Annotated_BL225C.CDS.11110 or Annotated_BL225C.CDS.11711)) or ((((smb20135)) or ((smb20136))))

6. rxn03394 (rxn03394_c0), EC 1.14.13.-
   NADPH + H+ + O2 + 2-Octaprenylphenol → NADP + H2O + 2-Octaprenyl-6-hydroxyphenol  (cytosol)
   Genes: smc01156 or (smc01156)

7. 2-octaprenyl-6-hydroxyphenol methylase (rxn03395_c0), EC 2.1.1.222
   S-Adenosyl-L-methionine + 2-Octaprenyl-6-hydroxyphenol → H+ + S-Adenosyl-homocysteine + 2-Octaprenyl-6-methoxyphenol  (cytosol)
   Genes: smc02440 or (smc02440)

8. Chorismate hydroxymutase (rxn01258_c0), EC 5.4.4.2, 5.4.99.6
   Chorismate → Isochorismate  (cytosol)
   Genes: unknown gene

9. O-succinylbenzoate-CoA synthase (rxn02832_c0), EC 4.2.1.113
   SHCHC → H2O + Succinylbenzoate  (cytosol)
   Genes: unknown gene

10. O-Succinylbenzoate:CoA ligase (AMP-forming) (rxn02831_c0), EC 6.2.1.26
   CoA + H+ + ATP + Succinylbenzoate → PPi + AMP + Succinylbenzoyl-CoA  (cytosol)
   Genes: unknown gene

11. rxn03397_c0, EC 2.1.1.201
   S-Adenosyl-L-methionine + 2-Octaprenyl-6-methoxy-1,4-benzoquinone → H+ + S-Adenosyl-homocysteine + 2-Octaprenyl-3-methyl-6-methoxy-1,4-benzoquinone  (cytosol)
   Genes: smc01155 or (smc01155)

12. 2-Octaprenyl-3-methyl-6-methoxy-1,4-benzoquinone ,NADPH2:oxygen (rxn04139_c0), EC 1.14.13.-
   NADPH + O2 + 2-Octaprenyl-3-methyl-6-methoxy-1,4-benzoquinone → NADP + H2O + 2-Octaprenyl-3-methyl-5-hydroxy-6-methoxy-1,4-benzoquinone  (cytosol)
   Genes: unknown gene

13. 3-demethylubiquinone-9 3-o-methyltransferase (rxn11946_c0), EC 2.1.1.64
   S-Adenosyl-L-methionine + 2-Octaprenyl-3-methyl-5-hydroxy-6-methoxy-1,4-benzoquinone → Ubiquinone-8 + S-Adenosyl-homocysteine  (cytosol)
   Genes: smc02440 or (smc02440)

14. rxn04674 (rxn04674_c0), EC 2.1.1.163
   S-Adenosyl-L-methionine + Demethylphylloquinone → H+ + S-Adenosyl-homocysteine + Vitamin K1  (cytosol)
   Genes: smc01155 or (smc01155)